# Alanine, aspartate and glutamate metabolism - Rhodococcus sp. NyZ502
KEGG pathway rhny00250
Organism: Rhodococcus sp. NyZ502 (Prokaryotes > Bacteria > Actinomycetota > Rhodococcus)
Genes are placed on KEGG's reference pathway by orthology. The organism may not use every step.
Only part of this genome's gene assignments is listed here.
Class: Metabolism > Amino acid metabolism

## Reactions
* 4-Aminobutanoate <=> Succinate semialdehyde. 4-Aminobutanoate + 2-Oxoglutarate <=> Succinate semialdehyde + L-Glutamate (R01648, EC 2.6.1.19). Catalysed by 4-aminobutyrate aminotransferase / (S)-3-amino-2-methylpropionate transaminase / 5-aminovalerate transaminase: gabT (ACBG85_03090), gabT (ACBG85_25310), gabT (ACBG85_26550).
* L-Glutamate <=> Ammonia + 2-Oxoglutarate. L-Glutamate + NADP+ + H2O <=> 2-Oxoglutarate + Ammonia + NADPH + H+ (R00248, EC 1.4.1.4). Catalysed by glutamate dehydrogenase (NADP+): gdhA (ACBG85_18175).
* L-Glutamine => Ammonia + L-Glutamate. L-Glutamine + H2O <=> L-Glutamate + Ammonia (R00256, EC 3.5.1.2, 6.3.5.5). Catalysed by glutaminase: glsA (ACBG85_13405); carbamoyl-phosphate synthase large subunit: carB (ACBG85_14070); carbamoyl-phosphate synthase small subunit: carA (ACBG85_14065); phosphoribosylformylglycinamidine synthase subunit PurQ / glutaminase: purQ (ACBG85_05190).
* L-Glutamine => Carbamoyl phosphate. 2 ATP + L-Glutamine + HCO3- + H2O <=> 2 ADP + Orthophosphate + L-Glutamate + Carbamoyl phosphate (R00575, EC 6.3.5.5). Catalysed by carbamoyl-phosphate synthase large subunit: carB; carbamoyl-phosphate synthase small subunit: carA.
* L-Glutamine => D-Glucosamine 6-phosphate. L-Glutamine + D-Fructose 6-phosphate <=> L-Glutamate + D-Glucosamine 6-phosphate (R00768, EC 2.6.1.16). Catalysed by glutamine---fructose-6-phosphate transaminase (isomerizing): glmS (ACBG85_09495).
* L-Glutamine => 5-Phosphoribosylamine. 5-Phosphoribosylamine + Diphosphate + L-Glutamate <=> L-Glutamine + 5-Phospho-alpha-D-ribose 1-diphosphate + H2O (R01072, EC 2.4.2.14). Catalysed by amidophosphoribosyltransferase: purF (ACBG85_23060).
* L-Aspartate <=> L-Asparagine. ATP + L-Aspartate + L-Glutamine + H2O <=> AMP + Diphosphate + L-Asparagine + L-Glutamate (R00578, EC 6.3.5.4). Catalysed by asparagine synthase (glutamine-hydrolysing): asnB (ACBG85_16870).
* N6-(1,2-Dicarboxyethyl)-AMP => Fumarate. N6-(1,2-Dicarboxyethyl)-AMP <=> Fumarate + AMP (R01083, EC 4.3.2.2). Catalysed by adenylosuccinate lyase: purB (ACBG85_05075).
* L-Aspartate => N-Carbamoyl-L-aspartate. Carbamoyl phosphate + L-Aspartate <=> Orthophosphate + N-Carbamoyl-L-aspartate (R01397, EC 2.1.3.2). Catalysed by aspartate carbamoyltransferase catalytic subunit: ACBG85_14050.
* N-(L-Arginino)succinate => Fumarate. N-(L-Arginino)succinate <=> Fumarate + L-Arginine (R01086, EC 4.3.2.1). Catalysed by argininosuccinate lyase: argH (ACBG85_15445).
